Fatty acid biosynthesis - Riemerella anatipestifer RA-GD
KEGG pathway rar00061
Organism: Riemerella anatipestifer RA-GD (Prokaryotes > Bacteria > Bacteroidota > Riemerella)
Projected from a reference pathway through KEGG orthologs, so not all of it need apply to this organism.
Class: Metabolism > Lipid metabolism

Fatty acid biosynthesis, elongation (module M00083, complete in this genome):
Step 1: Acetyl-[acyl-carrier protein] + Malonyl-[acyl-carrier protein] => Acetoacetyl-[acp]. Acetyl-[acyl-carrier protein] + Malonyl-[acyl-carrier protein] <=> Acetoacetyl-[acp] + CO2 + Acyl-carrier protein (R04355, EC 2.3.1.179). Catalysed by 3-oxoacyl-[acyl-carrier-protein] synthase II: RIA_1254, RIA_0387.
Step 2: Acetoacetyl-[acp] <=> (3R)-3-Hydroxybutanoyl-[acyl-carrier protein]. (3R)-3-Hydroxybutanoyl-[acyl-carrier protein] + NADP+ <=> Acetoacetyl-[acp] + NADPH + H+ (R04533, EC 1.1.1.100). Catalysed by 3-oxoacyl-[acyl-carrier protein] reductase: sdr (RIA_1062), RIA_0263.
Step 3: (3R)-3-Hydroxybutanoyl-[acyl-carrier protein] <=> But-2-enoyl-[acyl-carrier protein]. (3R)-3-Hydroxybutanoyl-[acyl-carrier protein] <=> But-2-enoyl-[acyl-carrier protein] + H2O (R04428, EC 4.2.1.59). Catalysed by UDP-3-O-[3-hydroxymyristoyl] N-acetylglucosamine deacetylase / 3-hydroxyacyl-[acyl-carrier-protein] dehydratase: RIA_1639.
Step 4: But-2-enoyl-[acyl-carrier protein] <=> Butyryl-[acp]. Butyryl-[acp] + NAD+ <=> But-2-enoyl-[acyl-carrier protein] + NADH + H+ (R04429, EC 1.3.1.9). Catalysed by enoyl-[acyl-carrier protein] reductase I: RIA_0084; enoyl-[acyl-carrier protein] reductase II: RIA_1454. Alternatively: Butyryl-[acp] + NADP+ <=> But-2-enoyl-[acyl-carrier protein] + NADPH + H+ (R04430, EC 1.3.1.10). Catalysed by enoyl-[acyl-carrier protein] reductase I: RIA_0084.
Step 5: Butyryl-[acp] + Malonyl-[acyl-carrier protein] => 3-Oxohexanoyl-[acp]. Butyryl-[acp] + Malonyl-[acyl-carrier protein] <=> 3-Oxohexanoyl-[acp] + CO2 + Acyl-carrier protein (R04952, EC 2.3.1.179). Catalysed by 3-oxoacyl-[acyl-carrier-protein] synthase II: RIA_1254, RIA_0387.
Step 6: 3-Oxohexanoyl-[acp] <=> (3R)-3-Hydroxyhexanoyl-[acyl-carrier protein]. (3R)-3-Hydroxyhexanoyl-[acyl-carrier protein] + NADP+ <=> 3-Oxohexanoyl-[acp] + NADPH + H+ (R04953, EC 1.1.1.100). Catalysed by 3-oxoacyl-[acyl-carrier protein] reductase: sdr, RIA_0263.
Step 7: (3R)-3-Hydroxyhexanoyl-[acyl-carrier protein] <=> trans-Hex-2-enoyl-[acp]. (3R)-3-Hydroxyhexanoyl-[acyl-carrier protein] <=> trans-Hex-2-enoyl-[acp] + H2O (R04954, EC 4.2.1.59). Catalysed by UDP-3-O-[3-hydroxymyristoyl] N-acetylglucosamine deacetylase / 3-hydroxyacyl-[acyl-carrier-protein] dehydratase: RIA_1639.
Step 8: trans-Hex-2-enoyl-[acp] <=> Hexanoyl-[acp]. Hexanoyl-[acp] + NAD+ <=> trans-Hex-2-enoyl-[acp] + NADH + H+ (R04955, EC 1.3.1.9). Catalysed by enoyl-[acyl-carrier protein] reductase I: RIA_0084; enoyl-[acyl-carrier protein] reductase II: RIA_1454. Alternatively: Hexanoyl-[acp] + NADP+ <=> trans-Hex-2-enoyl-[acp] + NADPH + H+ (R04956, EC 1.3.1.10). Catalysed by enoyl-[acyl-carrier protein] reductase I: RIA_0084.
Step 9: Hexanoyl-[acp] + Malonyl-[acyl-carrier protein] => 3-Oxooctanoyl-[acp]. Hexanoyl-[acp] + Malonyl-[acyl-carrier protein] <=> 3-Oxooctanoyl-[acp] + CO2 + Acyl-carrier protein (R04957, EC 2.3.1.179). Catalysed by 3-oxoacyl-[acyl-carrier-protein] synthase II: RIA_1254, RIA_0387.
Step 10: 3-Oxooctanoyl-[acp] <=> (3R)-3-Hydroxyoctanoyl-[acyl-carrier protein]. (3R)-3-Hydroxyoctanoyl-[acyl-carrier protein] + NADP+ <=> 3-Oxooctanoyl-[acp] + NADPH + H+ (R04536, EC 1.1.1.100). Catalysed by 3-oxoacyl-[acyl-carrier protein] reductase: sdr, RIA_0263.
Step 11: (3R)-3-Hydroxyoctanoyl-[acyl-carrier protein] <=> trans-Oct-2-enoyl-[acp]. (3R)-3-Hydroxyoctanoyl-[acyl-carrier protein] <=> trans-Oct-2-enoyl-[acp] + H2O (R04537, EC 4.2.1.59). Catalysed by UDP-3-O-[3-hydroxymyristoyl] N-acetylglucosamine deacetylase / 3-hydroxyacyl-[acyl-carrier-protein] dehydratase: RIA_1639.
Step 12: trans-Oct-2-enoyl-[acp] <=> Octanoyl-[acp]. Octanoyl-[acp] + NAD+ <=> trans-Oct-2-enoyl-[acp] + NADH + H+ (R04958, EC 1.3.1.9). Catalysed by enoyl-[acyl-carrier protein] reductase I: RIA_0084; enoyl-[acyl-carrier protein] reductase II: RIA_1454. Alternatively: Octanoyl-[acp] + NADP+ <=> trans-Oct-2-enoyl-[acp] + NADPH + H+ (R04959, EC 1.3.1.10). Catalysed by enoyl-[acyl-carrier protein] reductase I: RIA_0084.
Step 13: Octanoyl-[acp] + Malonyl-[acyl-carrier protein] => 3-Oxodecanoyl-[acp]. Octanoyl-[acp] + Malonyl-[acyl-carrier protein] <=> 3-Oxodecanoyl-[acp] + CO2 + Acyl-carrier protein (R04960, EC 2.3.1.179). Catalysed by 3-oxoacyl-[acyl-carrier-protein] synthase II: RIA_1254, RIA_0387.
Step 14: 3-Oxodecanoyl-[acp] <=> (3R)-3-Hydroxydecanoyl-[acyl-carrier protein]. (3R)-3-Hydroxydecanoyl-[acyl-carrier protein] + NADP+ <=> 3-Oxodecanoyl-[acp] + NADPH (R04534, EC 1.1.1.100). Catalysed by 3-oxoacyl-[acyl-carrier protein] reductase: sdr, RIA_0263.
Step 15: (3R)-3-Hydroxydecanoyl-[acyl-carrier protein] <=> trans-Dec-2-enoyl-[acp]. (3R)-3-Hydroxydecanoyl-[acyl-carrier protein] <=> trans-Dec-2-enoyl-[acp] + H2O (R04535, EC 4.2.1.59). Catalysed by UDP-3-O-[3-hydroxymyristoyl] N-acetylglucosamine deacetylase / 3-hydroxyacyl-[acyl-carrier-protein] dehydratase: RIA_1639.
Step 16: trans-Dec-2-enoyl-[acp] <=> Decanoyl-[acp]. Decanoyl-[acp] + NAD+ <=> trans-Dec-2-enoyl-[acp] + NADH + H+ (R04961, EC 1.3.1.9). Catalysed by enoyl-[acyl-carrier protein] reductase I: RIA_0084; enoyl-[acyl-carrier protein] reductase II: RIA_1454. Alternatively: Decanoyl-[acp] + NADP+ <=> trans-Dec-2-enoyl-[acp] + NADPH + H+ (R04962, EC 1.3.1.10). Catalysed by enoyl-[acyl-carrier protein] reductase I: RIA_0084.
Step 17: Decanoyl-[acp] + Malonyl-[acyl-carrier protein] => 3-Oxododecanoyl-[acp]. Decanoyl-[acp] + Malonyl-[acyl-carrier protein] <=> 3-Oxododecanoyl-[acp] + CO2 + Acyl-carrier protein (R04963, EC 2.3.1.179). Catalysed by 3-oxoacyl-[acyl-carrier-protein] synthase II: RIA_1254, RIA_0387.
Step 18: 3-Oxododecanoyl-[acp] <=> (3R)-3-Hydroxydodecanoyl-[acyl-carrier protein]. (3R)-3-Hydroxydodecanoyl-[acyl-carrier protein] + NADP+ <=> 3-Oxododecanoyl-[acp] + NADPH + H+ (R04964, EC 1.1.1.100). Catalysed by 3-oxoacyl-[acyl-carrier protein] reductase: sdr, RIA_0263.
Step 19: (3R)-3-Hydroxydodecanoyl-[acyl-carrier protein] <=> trans-Dodec-2-enoyl-[acp]. (3R)-3-Hydroxydodecanoyl-[acyl-carrier protein] <=> trans-Dodec-2-enoyl-[acp] + H2O (R04965, EC 4.2.1.59). Catalysed by UDP-3-O-[3-hydroxymyristoyl] N-acetylglucosamine deacetylase / 3-hydroxyacyl-[acyl-carrier-protein] dehydratase: RIA_1639.
Step 20: trans-Dodec-2-enoyl-[acp] <=> Dodecanoyl-[acyl-carrier protein]. Dodecanoyl-[acyl-carrier protein] + NAD+ <=> trans-Dodec-2-enoyl-[acp] + NADH + H+ (R04724, EC 1.3.1.9). Catalysed by enoyl-[acyl-carrier protein] reductase I: RIA_0084; enoyl-[acyl-carrier protein] reductase II: RIA_1454. Alternatively: Dodecanoyl-[acyl-carrier protein] + NADP+ <=> trans-Dodec-2-enoyl-[acp] + NADPH + H+ (R04725, EC 1.3.1.10). Catalysed by enoyl-[acyl-carrier protein] reductase I: RIA_0084.
Step 21: Dodecanoyl-[acyl-carrier protein] + Malonyl-[acyl-carrier protein] => 3-Oxotetradecanoyl-[acp]. Dodecanoyl-[acyl-carrier protein] + Malonyl-[acyl-carrier protein] <=> 3-Oxotetradecanoyl-[acp] + CO2 + Acyl-carrier protein (R04726, EC 2.3.1.179). Catalysed by 3-oxoacyl-[acyl-carrier-protein] synthase II: RIA_1254, RIA_0387.
Step 22: 3-Oxotetradecanoyl-[acp] <=> (3R)-3-Hydroxytetradecanoyl-[acyl-carrier protein]. (3R)-3-Hydroxytetradecanoyl-[acyl-carrier protein] + NADP+ <=> 3-Oxotetradecanoyl-[acp] + NADPH + H+ (R04566, EC 1.1.1.100). Catalysed by 3-oxoacyl-[acyl-carrier protein] reductase: sdr, RIA_0263.
Step 23: (3R)-3-Hydroxytetradecanoyl-[acyl-carrier protein] <=> trans-Tetradec-2-enoyl-[acp]. (3R)-3-Hydroxytetradecanoyl-[acyl-carrier protein] <=> trans-Tetradec-2-enoyl-[acp] + H2O (R04568, EC 4.2.1.59). Catalysed by UDP-3-O-[3-hydroxymyristoyl] N-acetylglucosamine deacetylase / 3-hydroxyacyl-[acyl-carrier-protein] dehydratase: RIA_1639.
Step 24: trans-Tetradec-2-enoyl-[acp] <=> Tetradecanoyl-[acp]. Tetradecanoyl-[acp] + NAD+ <=> trans-Tetradec-2-enoyl-[acp] + NADH + H+ (R04966, EC 1.3.1.9). Catalysed by enoyl-[acyl-carrier protein] reductase I: RIA_0084; enoyl-[acyl-carrier protein] reductase II: RIA_1454. Alternatively: Tetradecanoyl-[acp] + NADP+ <=> trans-Tetradec-2-enoyl-[acp] + NADPH + H+ (R04967, EC 1.3.1.10). Catalysed by enoyl-[acyl-carrier protein] reductase I: RIA_0084.
Step 25: Tetradecanoyl-[acp] + Malonyl-[acyl-carrier protein] => 3-Oxohexadecanoyl-[acp]. Tetradecanoyl-[acp] + Malonyl-[acyl-carrier protein] <=> 3-Oxohexadecanoyl-[acp] + CO2 + Acyl-carrier protein (R04968, EC 2.3.1.179). Catalysed by 3-oxoacyl-[acyl-carrier-protein] synthase II: RIA_1254, RIA_0387.
Step 26: 3-Oxohexadecanoyl-[acp] <=> (3R)-3-Hydroxypalmitoyl-[acyl-carrier protein]. (3R)-3-Hydroxypalmitoyl-[acyl-carrier protein] + NADP+ <=> 3-Oxohexadecanoyl-[acp] + NADPH + H+ (R04543, EC 1.1.1.100). Catalysed by 3-oxoacyl-[acyl-carrier protein] reductase: sdr, RIA_0263.
Step 27: (3R)-3-Hydroxypalmitoyl-[acyl-carrier protein] <=> trans-Hexadec-2-enoyl-[acp]. (3R)-3-Hydroxypalmitoyl-[acyl-carrier protein] <=> trans-Hexadec-2-enoyl-[acp] + H2O (R04544, EC 4.2.1.59). Catalysed by UDP-3-O-[3-hydroxymyristoyl] N-acetylglucosamine deacetylase / 3-hydroxyacyl-[acyl-carrier-protein] dehydratase: RIA_1639.
Step 28: trans-Hexadec-2-enoyl-[acp] <=> Hexadecanoyl-[acp]. Hexadecanoyl-[acp] + NAD+ <=> trans-Hexadec-2-enoyl-[acp] + NADH + H+ (R04969, EC 1.3.1.9). Catalysed by enoyl-[acyl-carrier protein] reductase I: RIA_0084; enoyl-[acyl-carrier protein] reductase II: RIA_1454. Alternatively: Hexadecanoyl-[acp] + NADP+ <=> trans-Hexadec-2-enoyl-[acp] + NADPH + H+ (R04970, EC 1.3.1.10). Catalysed by enoyl-[acyl-carrier protein] reductase I: RIA_0084.

Fatty acid biosynthesis, initiation (module M00082, complete in this genome):
Step 1: Acetyl-CoA <=> Malonyl-CoA. ATP + Acetyl-CoA + HCO3- <=> ADP + Orthophosphate + Malonyl-CoA (R00742, EC 6.4.1.2). Catalysed by acetyl-CoA carboxylase, biotin carboxylase subunit: RIA_1236; acetyl-CoA carboxylase carboxyl transferase subunit alpha: RIA_1397; acetyl-CoA carboxylase carboxyl transferase subunit beta: RIA_1312; acetyl-CoA carboxylase biotin carboxyl carrier protein: RIA_1235.
Step 2: Malonyl-CoA => Malonyl-[acyl-carrier protein]. Malonyl-CoA + Acyl-carrier protein <=> CoA + Malonyl-[acyl-carrier protein] (R01626, EC 2.3.1.39). Catalysed by [acyl-carrier-protein] S-malonyltransferase: RIA_0907.
Step 3: From the substrate of step 1: Acetyl-CoA => Acetyl-[acyl-carrier protein]. Reaction R01624. No gene is listed for this step.
Step 4: Acetyl-[acyl-carrier protein] + Malonyl-[acyl-carrier protein] => Acetoacetyl-[acp]. Reaction R04355 (RIA_1254, RIA_0387), as in step 1 of module M00083.
  Alternative to steps 3-4: Acetyl-CoA + Malonyl-[acyl-carrier protein] => Acetoacetyl-[acp]. Acetyl-CoA + Malonyl-[acyl-carrier protein] <=> Acetoacetyl-[acp] + CoA + CO2 (R10707, EC 2.3.1.180). Catalysed by 3-oxoacyl-[acyl-carrier-protein] synthase III: RIA_0089.

Further reactions:
  Hexadecanoic acid => Palmitoyl-CoA. ATP + Hexadecanoic acid + CoA <=> AMP + Palmitoyl-CoA + Diphosphate (R01280, EC 6.2.1.3). Catalysed by long-chain-fatty-acid---CoA ligase: RIA_1878, RIA_1608.
  Acyl-[acyl-carrier protein] + Malonyl-[acyl-carrier protein] => 3-Oxoacyl-[acyl-carrier protein]. Acyl-[acyl-carrier protein] + Malonyl-[acyl-carrier protein] <=> 3-Oxoacyl-[acyl-carrier protein] + CO2 + Acyl-carrier protein (R02768, EC 2.3.1.179). Catalysed by 3-oxoacyl-[acyl-carrier-protein] synthase II: RIA_1254, RIA_0387.
  3-Oxoacyl-[acyl-carrier protein] <=> (3R)-3-Hydroxyacyl-[acyl-carrier protein]. (3R)-3-Hydroxyacyl-[acyl-carrier protein] + NADP+ <=> 3-Oxoacyl-[acyl-carrier protein] + NADPH + H+ (R02767, EC 1.1.1.100). Catalysed by 3-oxoacyl-[acyl-carrier protein] reductase: sdr, RIA_0263.
  (3R)-3-Hydroxyacyl-[acyl-carrier protein] <=> trans-2,3-Dehydroacyl-[acyl-carrier protein]. (3R)-3-Hydroxyacyl-[acyl-carrier protein] <=> trans-2,3-Dehydroacyl-[acyl-carrier protein] + H2O (R10208, EC 4.2.1.59). Catalysed by UDP-3-O-[3-hydroxymyristoyl] N-acetylglucosamine deacetylase / 3-hydroxyacyl-[acyl-carrier-protein] dehydratase: RIA_1639.
  trans-2,3-Dehydroacyl-[acyl-carrier protein] <=> Acyl-[acyl-carrier protein]. Acyl-[acyl-carrier protein] + NAD+ <=> trans-2,3-Dehydroacyl-[acyl-carrier protein] + NADH + H+ (R01403, EC 1.3.1.9). Catalysed by enoyl-[acyl-carrier protein] reductase I: RIA_0084; enoyl-[acyl-carrier protein] reductase II: RIA_1454.
  trans-2,3-Dehydroacyl-[acyl-carrier protein] <=> Acyl-[acyl-carrier protein]. Acyl-[acyl-carrier protein] + NADP+ <=> trans-2,3-Dehydroacyl-[acyl-carrier protein] + NADPH + H+ (R01404, EC 1.3.1.10). Catalysed by enoyl-[acyl-carrier protein] reductase I: RIA_0084.
  Hexadecanoyl-[acp] + Malonyl-[acyl-carrier protein] => 3-Oxostearoyl-[acp]. Hexadecanoyl-[acp] + Malonyl-[acyl-carrier protein] <=> 3-Oxostearoyl-[acp] + Acyl-carrier protein + CO2 (R07762, EC 2.3.1.179). Catalysed by 3-oxoacyl-[acyl-carrier-protein] synthase II: RIA_1254, RIA_0387.
  3-Oxostearoyl-[acp] <=> (3R)-3-Hydroxyoctadecanoyl-[acyl-carrier protein]. 3-Oxostearoyl-[acp] + NADPH + H+ <=> (3R)-3-Hydroxyoctadecanoyl-[acyl-carrier protein] + NADP+ (R07763, EC 1.1.1.100). Catalysed by 3-oxoacyl-[acyl-carrier protein] reductase: sdr, RIA_0263.
  (2E)-Octadecenoyl-[acp] <=> Octadecanoyl-[acyl-carrier protein]. (2E)-Octadecenoyl-[acp] + NADH + H+ <=> Octadecanoyl-[acyl-carrier protein] + NAD+ (R07765, EC 1.3.1.9). Catalysed by enoyl-[acyl-carrier protein] reductase I: RIA_0084; enoyl-[acyl-carrier protein] reductase II: RIA_1454.
  Long-chain fatty acid => Long-chain acyl-CoA. ATP + Long-chain fatty acid + CoA <=> AMP + Diphosphate + Long-chain acyl-CoA (R00390, EC 6.2.1.3). Catalysed by long-chain-fatty-acid---CoA ligase: RIA_1878, RIA_1608.

Other genes on the map:
  RIA_1253: Acyl carrier protein [K02078]

Modules complete in this genome:
  beta-Oxidation, acyl-CoA synthesis (M00086)
  Fatty acid biosynthesis, initiation (M00082)
  Fatty acid biosynthesis, elongation (M00083)
